Taurine Metabolism (SMP0385120, PW393489)

Organism: Desulfovibrio sp. 3_1_syn3
Category: Metabolite Pathway / Metabolic
Propagated by homology from SMP0000797

Description
Taurine enters into the cytoplasm through a taurine ATP-binding cassette (ABC) transporters. Once inside, the enzyme taurine dioxygenase encourages the interaction between taurine, oxoglutaric acid and oxygen resulting in the release of succinic acid, sulfite, aminoacetaldehyde, and carbon dioxide.